Degradation of aromatic compounds - Petrimonas sp. IBARAKI
KEGG pathway pet01220
Organism: Petrimonas sp. IBARAKI (Prokaryotes > Bacteria > Bacteroidota > Petrimonas)
Derived from the reference map by orthology, which does not show that the pathway is active here.
Only part of this genome's gene assignments is listed here.
Class: Pathway map

Reactions
Catechol => 2-Hydroxymuconate semialdehyde. Catechol + Oxygen <=> 2-Hydroxymuconate semialdehyde (R00816, EC 1.13.11.2). Catalysed by catechol 2,3-dioxygenase: PEIBARAKI_4628.
4-Methylcatechol => 2-Hydroxy-5-methyl-cis,cis-muconic semialdehyde. 4-Methylcatechol + Oxygen <=> 2-Hydroxy-5-methyl-cis,cis-muconic semialdehyde (R05295, EC 1.13.11.2). Catalysed by catechol 2,3-dioxygenase: PEIBARAKI_4628.
2,3-Dihydroxytoluene => 2-Hydroxy-6-keto-2,4-heptadienoate. 2,3-Dihydroxytoluene + Oxygen <=> 2-Hydroxy-6-keto-2,4-heptadienoate (R04089, EC 1.13.11.2). Catalysed by catechol 2,3-dioxygenase: PEIBARAKI_4628.
epsilon-Caprolactone => 6-Hydroxyhexanoic acid. epsilon-Caprolactone + H2O <=> 6-Hydroxyhexanoic acid (R03751, EC 3.1.1.17). Catalysed by gluconolactonase: PEIBARAKI_4231.
3-Vinylcatechol => 2-Hydroxy-6-oxoocta-2,4,7-trienoate. 3-Vinylcatechol + Oxygen <=> 2-Hydroxy-6-oxoocta-2,4,7-trienoate (R05404, EC 1.13.11.2). Catalysed by catechol 2,3-dioxygenase: PEIBARAKI_4628.
